glutathione-mediated detoxification II in Phycisphaera mikurensis
Subsystem of Phycisphaera-mikurensis (paromita98/RECONSTRUCTION-OF-GENOME-SCALE-METABOLIC-MODEL), a genome-scale metabolic model of Phycisphaera mikurensis. It holds 8 reactions and 1 gene.

reaction | equation | compartment | EC | gene rule | PMID
glutathione gamma-glutamylaminopeptidase | H2O + GSH => L-Glutamate + Cys-Gly | cytosol | 3.4.19.13 | - | -
L-Cysteine hydrogen-sulfide-lyase (deaminating; pyruvate-forming) | H2O + L-Cysteine => Pyruvate + H+ + NH3 + H2S | cytosol | 4.4.1.1, 4.2.1.15 | NC_017080_1_2502710_2501427 | -
L-Cystine L-Cysteine-lyase (deaminating) | H2O + L-Cystine <=> Pyruvate + NH3 + Thiocysteine | cytosol | 4.4.1.1, 4.2.1.15 | NC_017080_1_2502710_2501427 | -
Cystathionine L-homocysteine-lyase (deaminating) | H2O + Cystathionine => Pyruvate + NH3 + Homocysteine | cytosol | 4.4.1.13, 4.4.1.6, 4.4.1.8 | - | -
Selenocystathionine L-homocysteine-lyase (deaminating) | H2O + Selenocystathionine => Pyruvate + NH3 + Selenohomocysteine | cytosol | 4.4.1.13, 4.4.1.6, 4.4.1.8 | - | -
S-Alkyl-L-cysteine alkylthiol-lyase (deaminating) | H+ + H2O + S-Alkyl-L-cysteine => Pyruvate + NH3 + Alkyl thiol | cytosol | 4.4.1.13, 4.4.1.6, 4.4.1.8 | - | -
RS-CH2-CH(NH3+)COO- thiol-lyase (deaminating) | H+ + H2O + S-Aryl-L-cysteine => Pyruvate + NH3 + RSH | cytosol | 4.4.1.13, 4.4.1.6, 4.4.1.8 | - | -
L-cystathionine L-homocysteine-lyase (deaminating; pyruvate-forming) | H2O + (2R)-2-azaniumyl-4-{[(2R)-2-azaniumyl-2-carboxylatoethyl]sulfanyl}butanoate => Pyruvate + NH3 + Homocysteine | cytosol | 4.4.1.13, 4.4.1.6, 4.4.1.8 | - | -